modelPP_SOD (edkerk/pcSecYeastSpecies): Reactions with no subsystem (part 96 of 128)
Organism: Komagataella phaffii GS115
18082 reactions and 849 genes.

15633. r_PAS_chr2-2_0036_peptide_translation
   2458 H2O + 1229 ATP + 1229 GTP + 37 L-Tyrosyl-tRNA(Tyr) + 34 L-Alanyl-tRNA(Ala) + 25 L-Arginyl-tRNA(Arg) + 26 L-Asparaginyl-tRNA(Asn) + 7 L-Cysteinyl-tRNA(Cys) + 15 L-Glutaminyl-tRNA(Gln) + 23 Glycyl-tRNA(Gly) + 16 L-Histidyl-tRNA(His) + 47 L-Isoleucyl-tRNA(Ile) + 90 L-Leucyl-tRNA(Leu) + 27 L-Lysine-tRNA (Lys) + 10 L-Methionyl-tRNA (Met) + 50 L-Phenylalanyl-tRNA(Phe) + 34 L-Prolyl-tRNA(Pro) + 56 L-Seryl-tRNA(Ser) + 22 L-Threonyl-tRNA(Thr) + 10 L-Tryptophanyl-tRNA(Trp) + 41 L-Valyl-tRNA(Val) + 24 L-Aspartyl-tRNA(Asp) + 20 L-Glutamyl-tRNA(Glu) → 2458 H+ + 2458 Phosphate + 1229 ADP + 1229 GDP + 37 tRNA(Tyr) + 34 tRNA(Ala) + 25 tRNA(Arg) + 26 tRNA(Asn) + 7 tRNA(Cys) + 15 tRNA(Gln) + 23 tRNA(Gly) + 16 tRNA(His) + 47 tRNA(Ile) + 90 tRNA(Leu) + 27 tRNA(Lys) + 10 tRNA(Met) + 50 tRNA(Phe) + 34 tRNA(Pro) + 56 tRNA(Ser) + 22 tRNA(Thr) + 10 tRNA(Trp) + 41 tRNA(Val) + 24 tRNA(Asp) + 20 tRNA (Glu) + PAS_chr2-2_0036_peptide  (cytoplasm)

15634. r_PAS_chr2-2_0039_peptide_translation
   2198 H2O + 1099 ATP + 1099 GTP + 33 L-Tyrosyl-tRNA(Tyr) + 26 L-Alanyl-tRNA(Ala) + 16 L-Arginyl-tRNA(Arg) + 27 L-Asparaginyl-tRNA(Asn) + 11 L-Cysteinyl-tRNA(Cys) + 16 L-Glutaminyl-tRNA(Gln) + 23 Glycyl-tRNA(Gly) + 19 L-Histidyl-tRNA(His) + 44 L-Isoleucyl-tRNA(Ile) + 62 L-Leucyl-tRNA(Leu) + 20 L-Lysine-tRNA (Lys) + 13 L-Methionyl-tRNA (Met) + 54 L-Phenylalanyl-tRNA(Phe) + 23 L-Prolyl-tRNA(Pro) + 38 L-Seryl-tRNA(Ser) + 37 L-Threonyl-tRNA(Thr) + 16 L-Tryptophanyl-tRNA(Trp) + 31 L-Valyl-tRNA(Val) + 19 L-Aspartyl-tRNA(Asp) + 21 L-Glutamyl-tRNA(Glu) → 2198 H+ + 2198 Phosphate + 1099 ADP + 1099 GDP + 33 tRNA(Tyr) + 26 tRNA(Ala) + 16 tRNA(Arg) + 27 tRNA(Asn) + 11 tRNA(Cys) + 16 tRNA(Gln) + 23 tRNA(Gly) + 19 tRNA(His) + 44 tRNA(Ile) + 62 tRNA(Leu) + 20 tRNA(Lys) + 13 tRNA(Met) + 54 tRNA(Phe) + 23 tRNA(Pro) + 38 tRNA(Ser) + 37 tRNA(Thr) + 16 tRNA(Trp) + 31 tRNA(Val) + 19 tRNA(Asp) + 21 tRNA (Glu) + PAS_chr2-2_0039_peptide  (cytoplasm)

15635. r_PAS_chr2-2_0044_peptide_translation
   1718 H2O + 859 ATP + 859 GTP + 20 L-Tyrosyl-tRNA(Tyr) + 21 L-Alanyl-tRNA(Ala) + 8 L-Arginyl-tRNA(Arg) + 19 L-Asparaginyl-tRNA(Asn) + 9 L-Cysteinyl-tRNA(Cys) + 14 L-Glutaminyl-tRNA(Gln) + 24 Glycyl-tRNA(Gly) + 7 L-Histidyl-tRNA(His) + 44 L-Isoleucyl-tRNA(Ile) + 45 L-Leucyl-tRNA(Leu) + 26 L-Lysine-tRNA (Lys) + 10 L-Methionyl-tRNA (Met) + 40 L-Phenylalanyl-tRNA(Phe) + 14 L-Prolyl-tRNA(Pro) + 24 L-Seryl-tRNA(Ser) + 28 L-Threonyl-tRNA(Thr) + 6 L-Tryptophanyl-tRNA(Trp) + 37 L-Valyl-tRNA(Val) + 16 L-Aspartyl-tRNA(Asp) + 17 L-Glutamyl-tRNA(Glu) → 1718 H+ + 1718 Phosphate + 859 ADP + 859 GDP + 20 tRNA(Tyr) + 21 tRNA(Ala) + 8 tRNA(Arg) + 19 tRNA(Asn) + 9 tRNA(Cys) + 14 tRNA(Gln) + 24 tRNA(Gly) + 7 tRNA(His) + 44 tRNA(Ile) + 45 tRNA(Leu) + 26 tRNA(Lys) + 10 tRNA(Met) + 40 tRNA(Phe) + 14 tRNA(Pro) + 24 tRNA(Ser) + 28 tRNA(Thr) + 6 tRNA(Trp) + 37 tRNA(Val) + 16 tRNA(Asp) + 17 tRNA (Glu) + PAS_chr2-2_0044_peptide  (cytoplasm)

15636. r_PAS_chr2-2_0048_peptide_translation
   1950 H2O + 975 ATP + 975 GTP + 11 L-Tyrosyl-tRNA(Tyr) + 44 L-Alanyl-tRNA(Ala) + 18 L-Arginyl-tRNA(Arg) + 18 L-Asparaginyl-tRNA(Asn) + 5 L-Cysteinyl-tRNA(Cys) + 14 L-Glutaminyl-tRNA(Gln) + 55 Glycyl-tRNA(Gly) + 14 L-Histidyl-tRNA(His) + 39 L-Isoleucyl-tRNA(Ile) + 33 L-Leucyl-tRNA(Leu) + 39 L-Lysine-tRNA (Lys) + 9 L-Methionyl-tRNA (Met) + 18 L-Phenylalanyl-tRNA(Phe) + 15 L-Prolyl-tRNA(Pro) + 21 L-Seryl-tRNA(Ser) + 30 L-Threonyl-tRNA(Thr) + 2 L-Tryptophanyl-tRNA(Trp) + 40 L-Valyl-tRNA(Val) + 23 L-Aspartyl-tRNA(Asp) + 39 L-Glutamyl-tRNA(Glu) → 1950 H+ + 1950 Phosphate + 975 ADP + 975 GDP + 11 tRNA(Tyr) + 44 tRNA(Ala) + 18 tRNA(Arg) + 18 tRNA(Asn) + 5 tRNA(Cys) + 14 tRNA(Gln) + 55 tRNA(Gly) + 14 tRNA(His) + 39 tRNA(Ile) + 33 tRNA(Leu) + 39 tRNA(Lys) + 9 tRNA(Met) + 18 tRNA(Phe) + 15 tRNA(Pro) + 21 tRNA(Ser) + 30 tRNA(Thr) + 2 tRNA(Trp) + 40 tRNA(Val) + 23 tRNA(Asp) + 39 tRNA (Glu) + PAS_chr2-2_0048_peptide  (cytoplasm)

15637. r_PAS_chr2-2_0053_peptide_translation
   1010 H2O + 505 ATP + 505 GTP + 9 L-Tyrosyl-tRNA(Tyr) + 9 L-Alanyl-tRNA(Ala) + 12 L-Arginyl-tRNA(Arg) + 10 L-Asparaginyl-tRNA(Asn) + 2 L-Cysteinyl-tRNA(Cys) + 10 L-Glutaminyl-tRNA(Gln) + 19 Glycyl-tRNA(Gly) + 4 L-Histidyl-tRNA(His) + 15 L-Isoleucyl-tRNA(Ile) + 23 L-Leucyl-tRNA(Leu) + 19 L-Lysine-tRNA (Lys) + 5 L-Methionyl-tRNA (Met) + 17 L-Phenylalanyl-tRNA(Phe) + 6 L-Prolyl-tRNA(Pro) + 19 L-Seryl-tRNA(Ser) + 16 L-Threonyl-tRNA(Thr) + 3 L-Tryptophanyl-tRNA(Trp) + 14 L-Valyl-tRNA(Val) + 21 L-Aspartyl-tRNA(Asp) + 19 L-Glutamyl-tRNA(Glu) → 1010 H+ + 1010 Phosphate + 505 ADP + 505 GDP + 9 tRNA(Tyr) + 9 tRNA(Ala) + 12 tRNA(Arg) + 10 tRNA(Asn) + 2 tRNA(Cys) + 10 tRNA(Gln) + 19 tRNA(Gly) + 4 tRNA(His) + 15 tRNA(Ile) + 23 tRNA(Leu) + 19 tRNA(Lys) + 5 tRNA(Met) + 17 tRNA(Phe) + 6 tRNA(Pro) + 19 tRNA(Ser) + 16 tRNA(Thr) + 3 tRNA(Trp) + 14 tRNA(Val) + 21 tRNA(Asp) + 19 tRNA (Glu) + PAS_chr2-2_0053_peptide  (cytoplasm)

15638. r_PAS_chr2-2_0059_peptide_translation
   614 H2O + 307 ATP + 307 GTP + 5 L-Tyrosyl-tRNA(Tyr) + 11 L-Alanyl-tRNA(Ala) + 7 L-Arginyl-tRNA(Arg) + 5 L-Asparaginyl-tRNA(Asn) + 3 L-Glutaminyl-tRNA(Gln) + 12 Glycyl-tRNA(Gly) + 2 L-Histidyl-tRNA(His) + 8 L-Isoleucyl-tRNA(Ile) + 18 L-Leucyl-tRNA(Leu) + 11 L-Lysine-tRNA (Lys) + 4 L-Methionyl-tRNA (Met) + 6 L-Phenylalanyl-tRNA(Phe) + 8 L-Prolyl-tRNA(Pro) + 11 L-Seryl-tRNA(Ser) + 8 L-Threonyl-tRNA(Thr) + 4 L-Tryptophanyl-tRNA(Trp) + 11 L-Valyl-tRNA(Val) + 8 L-Aspartyl-tRNA(Asp) + 11 L-Glutamyl-tRNA(Glu) → 614 H+ + 614 Phosphate + 307 ADP + 307 GDP + 5 tRNA(Tyr) + 11 tRNA(Ala) + 7 tRNA(Arg) + 5 tRNA(Asn) + 3 tRNA(Gln) + 12 tRNA(Gly) + 2 tRNA(His) + 8 tRNA(Ile) + 18 tRNA(Leu) + 11 tRNA(Lys) + 4 tRNA(Met) + 6 tRNA(Phe) + 8 tRNA(Pro) + 11 tRNA(Ser) + 8 tRNA(Thr) + 4 tRNA(Trp) + 11 tRNA(Val) + 8 tRNA(Asp) + 11 tRNA (Glu) + PAS_chr2-2_0059_peptide  (cytoplasm)

15639. r_PAS_chr2-2_0060_peptide_translation
   3094 H2O + 1547 ATP + 1547 GTP + 26 L-Tyrosyl-tRNA(Tyr) + 38 L-Alanyl-tRNA(Ala) + 53 L-Arginyl-tRNA(Arg) + 39 L-Asparaginyl-tRNA(Asn) + 4 L-Cysteinyl-tRNA(Cys) + 27 L-Glutaminyl-tRNA(Gln) + 40 Glycyl-tRNA(Gly) + 15 L-Histidyl-tRNA(His) + 40 L-Isoleucyl-tRNA(Ile) + 67 L-Leucyl-tRNA(Leu) + 52 L-Lysine-tRNA (Lys) + 14 L-Methionyl-tRNA (Met) + 32 L-Phenylalanyl-tRNA(Phe) + 41 L-Prolyl-tRNA(Pro) + 67 L-Seryl-tRNA(Ser) + 44 L-Threonyl-tRNA(Thr) + 6 L-Tryptophanyl-tRNA(Trp) + 49 L-Valyl-tRNA(Val) + 52 L-Aspartyl-tRNA(Asp) + 67 L-Glutamyl-tRNA(Glu) → 3094 H+ + 3094 Phosphate + 1547 ADP + 1547 GDP + 26 tRNA(Tyr) + 38 tRNA(Ala) + 53 tRNA(Arg) + 39 tRNA(Asn) + 4 tRNA(Cys) + 27 tRNA(Gln) + 40 tRNA(Gly) + 15 tRNA(His) + 40 tRNA(Ile) + 67 tRNA(Leu) + 52 tRNA(Lys) + 14 tRNA(Met) + 32 tRNA(Phe) + 41 tRNA(Pro) + 67 tRNA(Ser) + 44 tRNA(Thr) + 6 tRNA(Trp) + 49 tRNA(Val) + 52 tRNA(Asp) + 67 tRNA (Glu) + PAS_chr2-2_0060_peptide  (cytoplasm)

15640. r_PAS_chr2-2_0063_peptide_translation
   1174 H2O + 587 ATP + 587 GTP + 10 L-Tyrosyl-tRNA(Tyr) + 27 L-Alanyl-tRNA(Ala) + 16 L-Arginyl-tRNA(Arg) + 8 L-Asparaginyl-tRNA(Asn) + 4 L-Cysteinyl-tRNA(Cys) + 7 L-Glutaminyl-tRNA(Gln) + 19 Glycyl-tRNA(Gly) + 3 L-Histidyl-tRNA(His) + 12 L-Isoleucyl-tRNA(Ile) + 32 L-Leucyl-tRNA(Leu) + 22 L-Lysine-tRNA (Lys) + 10 L-Methionyl-tRNA (Met) + 11 L-Phenylalanyl-tRNA(Phe) + 16 L-Prolyl-tRNA(Pro) + 19 L-Seryl-tRNA(Ser) + 14 L-Threonyl-tRNA(Thr) + 2 L-Tryptophanyl-tRNA(Trp) + 28 L-Valyl-tRNA(Val) + 15 L-Aspartyl-tRNA(Asp) + 18 L-Glutamyl-tRNA(Glu) → 1174 H+ + 1174 Phosphate + 587 ADP + 587 GDP + 10 tRNA(Tyr) + 27 tRNA(Ala) + 16 tRNA(Arg) + 8 tRNA(Asn) + 4 tRNA(Cys) + 7 tRNA(Gln) + 19 tRNA(Gly) + 3 tRNA(His) + 12 tRNA(Ile) + 32 tRNA(Leu) + 22 tRNA(Lys) + 10 tRNA(Met) + 11 tRNA(Phe) + 16 tRNA(Pro) + 19 tRNA(Ser) + 14 tRNA(Thr) + 2 tRNA(Trp) + 28 tRNA(Val) + 15 tRNA(Asp) + 18 tRNA (Glu) + PAS_chr2-2_0063_peptide  (cytoplasm)

15641. r_PAS_chr2-2_0065_peptide_translation
   1886 H2O + 943 ATP + 943 GTP + 19 L-Tyrosyl-tRNA(Tyr) + 32 L-Alanyl-tRNA(Ala) + 23 L-Arginyl-tRNA(Arg) + 11 L-Asparaginyl-tRNA(Asn) + 17 L-Cysteinyl-tRNA(Cys) + 11 L-Glutaminyl-tRNA(Gln) + 29 Glycyl-tRNA(Gly) + 5 L-Histidyl-tRNA(His) + 37 L-Isoleucyl-tRNA(Ile) + 64 L-Leucyl-tRNA(Leu) + 15 L-Lysine-tRNA (Lys) + 15 L-Methionyl-tRNA (Met) + 27 L-Phenylalanyl-tRNA(Phe) + 23 L-Prolyl-tRNA(Pro) + 38 L-Seryl-tRNA(Ser) + 35 L-Threonyl-tRNA(Thr) + 8 L-Tryptophanyl-tRNA(Trp) + 33 L-Valyl-tRNA(Val) + 14 L-Aspartyl-tRNA(Asp) + 15 L-Glutamyl-tRNA(Glu) → 1886 H+ + 1886 Phosphate + 943 ADP + 943 GDP + 19 tRNA(Tyr) + 32 tRNA(Ala) + 23 tRNA(Arg) + 11 tRNA(Asn) + 17 tRNA(Cys) + 11 tRNA(Gln) + 29 tRNA(Gly) + 5 tRNA(His) + 37 tRNA(Ile) + 64 tRNA(Leu) + 15 tRNA(Lys) + 15 tRNA(Met) + 27 tRNA(Phe) + 23 tRNA(Pro) + 38 tRNA(Ser) + 35 tRNA(Thr) + 8 tRNA(Trp) + 33 tRNA(Val) + 14 tRNA(Asp) + 15 tRNA (Glu) + PAS_chr2-2_0065_peptide  (cytoplasm)

15642. r_PAS_chr2-2_0070_peptide_translation
   1194 H2O + 597 ATP + 597 GTP + 5 L-Tyrosyl-tRNA(Tyr) + 38 L-Alanyl-tRNA(Ala) + 24 L-Arginyl-tRNA(Arg) + 8 L-Asparaginyl-tRNA(Asn) + 10 L-Cysteinyl-tRNA(Cys) + 10 L-Glutaminyl-tRNA(Gln) + 25 Glycyl-tRNA(Gly) + 8 L-Histidyl-tRNA(His) + 12 L-Isoleucyl-tRNA(Ile) + 34 L-Leucyl-tRNA(Leu) + 8 L-Lysine-tRNA (Lys) + 9 L-Methionyl-tRNA (Met) + 8 L-Phenylalanyl-tRNA(Phe) + 15 L-Prolyl-tRNA(Pro) + 19 L-Seryl-tRNA(Ser) + 10 L-Threonyl-tRNA(Thr) + 4 L-Tryptophanyl-tRNA(Trp) + 19 L-Valyl-tRNA(Val) + 18 L-Aspartyl-tRNA(Asp) + 14 L-Glutamyl-tRNA(Glu) → 1194 H+ + 1194 Phosphate + 597 ADP + 597 GDP + 5 tRNA(Tyr) + 38 tRNA(Ala) + 24 tRNA(Arg) + 8 tRNA(Asn) + 10 tRNA(Cys) + 10 tRNA(Gln) + 25 tRNA(Gly) + 8 tRNA(His) + 12 tRNA(Ile) + 34 tRNA(Leu) + 8 tRNA(Lys) + 9 tRNA(Met) + 8 tRNA(Phe) + 15 tRNA(Pro) + 19 tRNA(Ser) + 10 tRNA(Thr) + 4 tRNA(Trp) + 19 tRNA(Val) + 18 tRNA(Asp) + 14 tRNA (Glu) + PAS_chr2-2_0070_peptide  (cytoplasm)

15643. r_PAS_chr2-2_0075_peptide_translation
   2854 H2O + 1427 ATP + 1427 GTP + 30 L-Tyrosyl-tRNA(Tyr) + 25 L-Alanyl-tRNA(Ala) + 24 L-Arginyl-tRNA(Arg) + 41 L-Asparaginyl-tRNA(Asn) + 15 L-Cysteinyl-tRNA(Cys) + 27 L-Glutaminyl-tRNA(Gln) + 38 Glycyl-tRNA(Gly) + 19 L-Histidyl-tRNA(His) + 52 L-Isoleucyl-tRNA(Ile) + 66 L-Leucyl-tRNA(Leu) + 45 L-Lysine-tRNA (Lys) + 12 L-Methionyl-tRNA (Met) + 39 L-Phenylalanyl-tRNA(Phe) + 32 L-Prolyl-tRNA(Pro) + 60 L-Seryl-tRNA(Ser) + 36 L-Threonyl-tRNA(Thr) + 9 L-Tryptophanyl-tRNA(Trp) + 46 L-Valyl-tRNA(Val) + 42 L-Aspartyl-tRNA(Asp) + 55 L-Glutamyl-tRNA(Glu) → 2854 H+ + 2854 Phosphate + 1427 ADP + 1427 GDP + 30 tRNA(Tyr) + 25 tRNA(Ala) + 24 tRNA(Arg) + 41 tRNA(Asn) + 15 tRNA(Cys) + 27 tRNA(Gln) + 38 tRNA(Gly) + 19 tRNA(His) + 52 tRNA(Ile) + 66 tRNA(Leu) + 45 tRNA(Lys) + 12 tRNA(Met) + 39 tRNA(Phe) + 32 tRNA(Pro) + 60 tRNA(Ser) + 36 tRNA(Thr) + 9 tRNA(Trp) + 46 tRNA(Val) + 42 tRNA(Asp) + 55 tRNA (Glu) + PAS_chr2-2_0075_peptide  (cytoplasm)

15644. r_PAS_chr2-2_0076_peptide_translation
   3910 H2O + 1955 ATP + 1955 GTP + 45 L-Tyrosyl-tRNA(Tyr) + 49 L-Alanyl-tRNA(Ala) + 33 L-Arginyl-tRNA(Arg) + 31 L-Asparaginyl-tRNA(Asn) + 8 L-Cysteinyl-tRNA(Cys) + 28 L-Glutaminyl-tRNA(Gln) + 61 Glycyl-tRNA(Gly) + 28 L-Histidyl-tRNA(His) + 87 L-Isoleucyl-tRNA(Ile) + 122 L-Leucyl-tRNA(Leu) + 47 L-Lysine-tRNA (Lys) + 15 L-Methionyl-tRNA (Met) + 75 L-Phenylalanyl-tRNA(Phe) + 38 L-Prolyl-tRNA(Pro) + 79 L-Seryl-tRNA(Ser) + 52 L-Threonyl-tRNA(Thr) + 13 L-Tryptophanyl-tRNA(Trp) + 67 L-Valyl-tRNA(Val) + 55 L-Aspartyl-tRNA(Asp) + 44 L-Glutamyl-tRNA(Glu) → 3910 H+ + 3910 Phosphate + 1955 ADP + 1955 GDP + 45 tRNA(Tyr) + 49 tRNA(Ala) + 33 tRNA(Arg) + 31 tRNA(Asn) + 8 tRNA(Cys) + 28 tRNA(Gln) + 61 tRNA(Gly) + 28 tRNA(His) + 87 tRNA(Ile) + 122 tRNA(Leu) + 47 tRNA(Lys) + 15 tRNA(Met) + 75 tRNA(Phe) + 38 tRNA(Pro) + 79 tRNA(Ser) + 52 tRNA(Thr) + 13 tRNA(Trp) + 67 tRNA(Val) + 55 tRNA(Asp) + 44 tRNA (Glu) + PAS_chr2-2_0076_peptide  (cytoplasm)

15645. r_PAS_chr2-2_0084_peptide_translation
   2106 H2O + 1053 ATP + 1053 GTP + 20 L-Tyrosyl-tRNA(Tyr) + 46 L-Alanyl-tRNA(Ala) + 19 L-Arginyl-tRNA(Arg) + 22 L-Asparaginyl-tRNA(Asn) + 3 L-Cysteinyl-tRNA(Cys) + 15 L-Glutaminyl-tRNA(Gln) + 39 Glycyl-tRNA(Gly) + 17 L-Histidyl-tRNA(His) + 27 L-Isoleucyl-tRNA(Ile) + 48 L-Leucyl-tRNA(Leu) + 31 L-Lysine-tRNA (Lys) + 9 L-Methionyl-tRNA (Met) + 24 L-Phenylalanyl-tRNA(Phe) + 19 L-Prolyl-tRNA(Pro) + 43 L-Seryl-tRNA(Ser) + 32 L-Threonyl-tRNA(Thr) + 8 L-Tryptophanyl-tRNA(Trp) + 34 L-Valyl-tRNA(Val) + 42 L-Aspartyl-tRNA(Asp) + 28 L-Glutamyl-tRNA(Glu) → 2106 H+ + 2106 Phosphate + 1053 ADP + 1053 GDP + 20 tRNA(Tyr) + 46 tRNA(Ala) + 19 tRNA(Arg) + 22 tRNA(Asn) + 3 tRNA(Cys) + 15 tRNA(Gln) + 39 tRNA(Gly) + 17 tRNA(His) + 27 tRNA(Ile) + 48 tRNA(Leu) + 31 tRNA(Lys) + 9 tRNA(Met) + 24 tRNA(Phe) + 19 tRNA(Pro) + 43 tRNA(Ser) + 32 tRNA(Thr) + 8 tRNA(Trp) + 34 tRNA(Val) + 42 tRNA(Asp) + 28 tRNA (Glu) + PAS_chr2-2_0084_peptide  (cytoplasm)

15646. r_PAS_chr2-2_0092_peptide_translation
   386 H2O + 193 ATP + 193 GTP + 4 L-Tyrosyl-tRNA(Tyr) + 4 L-Alanyl-tRNA(Ala) + 8 L-Arginyl-tRNA(Arg) + 5 L-Asparaginyl-tRNA(Asn) + L-Glutaminyl-tRNA(Gln) + 3 Glycyl-tRNA(Gly) + 6 L-Isoleucyl-tRNA(Ile) + 8 L-Leucyl-tRNA(Leu) + 10 L-Lysine-tRNA (Lys) + 5 L-Methionyl-tRNA (Met) + 7 L-Phenylalanyl-tRNA(Phe) + 7 L-Prolyl-tRNA(Pro) + 4 L-Seryl-tRNA(Ser) + 4 L-Threonyl-tRNA(Thr) + L-Tryptophanyl-tRNA(Trp) + 3 L-Valyl-tRNA(Val) + 4 L-Aspartyl-tRNA(Asp) + 12 L-Glutamyl-tRNA(Glu) → 386 H+ + 386 Phosphate + 193 ADP + 193 GDP + 4 tRNA(Tyr) + 4 tRNA(Ala) + 8 tRNA(Arg) + 5 tRNA(Asn) + tRNA(Gln) + 3 tRNA(Gly) + 6 tRNA(Ile) + 8 tRNA(Leu) + 10 tRNA(Lys) + 5 tRNA(Met) + 7 tRNA(Phe) + 7 tRNA(Pro) + 4 tRNA(Ser) + 4 tRNA(Thr) + tRNA(Trp) + 3 tRNA(Val) + 4 tRNA(Asp) + 12 tRNA (Glu) + PAS_chr2-2_0092_peptide  (cytoplasm)

15647. r_PAS_chr2-2_0094_peptide_translation
   4186 H2O + 2093 ATP + 2093 GTP + 50 L-Tyrosyl-tRNA(Tyr) + 69 L-Alanyl-tRNA(Ala) + 50 L-Arginyl-tRNA(Arg) + 63 L-Asparaginyl-tRNA(Asn) + 14 L-Cysteinyl-tRNA(Cys) + 43 L-Glutaminyl-tRNA(Gln) + 53 Glycyl-tRNA(Gly) + 18 L-Histidyl-tRNA(His) + 50 L-Isoleucyl-tRNA(Ile) + 91 L-Leucyl-tRNA(Leu) + 65 L-Lysine-tRNA (Lys) + 26 L-Methionyl-tRNA (Met) + 59 L-Phenylalanyl-tRNA(Phe) + 46 L-Prolyl-tRNA(Pro) + 91 L-Seryl-tRNA(Ser) + 46 L-Threonyl-tRNA(Thr) + 17 L-Tryptophanyl-tRNA(Trp) + 74 L-Valyl-tRNA(Val) + 61 L-Aspartyl-tRNA(Asp) + 60 L-Glutamyl-tRNA(Glu) → 4186 H+ + 4186 Phosphate + 2093 ADP + 2093 GDP + 50 tRNA(Tyr) + 69 tRNA(Ala) + 50 tRNA(Arg) + 63 tRNA(Asn) + 14 tRNA(Cys) + 43 tRNA(Gln) + 53 tRNA(Gly) + 18 tRNA(His) + 50 tRNA(Ile) + 91 tRNA(Leu) + 65 tRNA(Lys) + 26 tRNA(Met) + 59 tRNA(Phe) + 46 tRNA(Pro) + 91 tRNA(Ser) + 46 tRNA(Thr) + 17 tRNA(Trp) + 74 tRNA(Val) + 61 tRNA(Asp) + 60 tRNA (Glu) + PAS_chr2-2_0094_peptide  (cytoplasm)

15648. r_PAS_chr2-2_0101_peptide_translation
   2654 H2O + 1327 ATP + 1327 GTP + 13 L-Tyrosyl-tRNA(Tyr) + 43 L-Alanyl-tRNA(Ala) + 17 L-Arginyl-tRNA(Arg) + 30 L-Asparaginyl-tRNA(Asn) + 8 L-Cysteinyl-tRNA(Cys) + 21 L-Glutaminyl-tRNA(Gln) + 47 Glycyl-tRNA(Gly) + 11 L-Histidyl-tRNA(His) + 61 L-Isoleucyl-tRNA(Ile) + 82 L-Leucyl-tRNA(Leu) + 26 L-Lysine-tRNA (Lys) + 18 L-Methionyl-tRNA (Met) + 42 L-Phenylalanyl-tRNA(Phe) + 25 L-Prolyl-tRNA(Pro) + 61 L-Seryl-tRNA(Ser) + 39 L-Threonyl-tRNA(Thr) + 12 L-Tryptophanyl-tRNA(Trp) + 47 L-Valyl-tRNA(Val) + 37 L-Aspartyl-tRNA(Asp) + 23 L-Glutamyl-tRNA(Glu) → 2654 H+ + 2654 Phosphate + 1327 ADP + 1327 GDP + 13 tRNA(Tyr) + 43 tRNA(Ala) + 17 tRNA(Arg) + 30 tRNA(Asn) + 8 tRNA(Cys) + 21 tRNA(Gln) + 47 tRNA(Gly) + 11 tRNA(His) + 61 tRNA(Ile) + 82 tRNA(Leu) + 26 tRNA(Lys) + 18 tRNA(Met) + 42 tRNA(Phe) + 25 tRNA(Pro) + 61 tRNA(Ser) + 39 tRNA(Thr) + 12 tRNA(Trp) + 47 tRNA(Val) + 37 tRNA(Asp) + 23 tRNA (Glu) + PAS_chr2-2_0101_peptide  (cytoplasm)

15649. r_PAS_chr2-2_0104_peptide_translation
   750 H2O + 375 ATP + 375 GTP + 3 L-Tyrosyl-tRNA(Tyr) + 17 L-Alanyl-tRNA(Ala) + 13 L-Arginyl-tRNA(Arg) + 10 L-Asparaginyl-tRNA(Asn) + 3 L-Cysteinyl-tRNA(Cys) + 6 L-Glutaminyl-tRNA(Gln) + 9 Glycyl-tRNA(Gly) + 4 L-Histidyl-tRNA(His) + 8 L-Isoleucyl-tRNA(Ile) + 24 L-Leucyl-tRNA(Leu) + 10 L-Lysine-tRNA (Lys) + 2 L-Methionyl-tRNA (Met) + 4 L-Phenylalanyl-tRNA(Phe) + 4 L-Prolyl-tRNA(Pro) + 15 L-Seryl-tRNA(Ser) + 9 L-Threonyl-tRNA(Thr) + 12 L-Valyl-tRNA(Val) + 17 L-Aspartyl-tRNA(Asp) + 17 L-Glutamyl-tRNA(Glu) → 750 H+ + 750 Phosphate + 375 ADP + 375 GDP + 3 tRNA(Tyr) + 17 tRNA(Ala) + 13 tRNA(Arg) + 10 tRNA(Asn) + 3 tRNA(Cys) + 6 tRNA(Gln) + 9 tRNA(Gly) + 4 tRNA(His) + 8 tRNA(Ile) + 24 tRNA(Leu) + 10 tRNA(Lys) + 2 tRNA(Met) + 4 tRNA(Phe) + 4 tRNA(Pro) + 15 tRNA(Ser) + 9 tRNA(Thr) + 12 tRNA(Val) + 17 tRNA(Asp) + 17 tRNA (Glu) + PAS_chr2-2_0104_peptide  (cytoplasm)

15650. r_PAS_chr2-2_0105_peptide_translation
   1590 H2O + 795 ATP + 795 GTP + 28 L-Tyrosyl-tRNA(Tyr) + 12 L-Alanyl-tRNA(Ala) + 19 L-Arginyl-tRNA(Arg) + 24 L-Asparaginyl-tRNA(Asn) + 10 L-Cysteinyl-tRNA(Cys) + 17 L-Glutaminyl-tRNA(Gln) + 18 Glycyl-tRNA(Gly) + 10 L-Histidyl-tRNA(His) + 24 L-Isoleucyl-tRNA(Ile) + 35 L-Leucyl-tRNA(Leu) + 23 L-Lysine-tRNA (Lys) + 8 L-Methionyl-tRNA (Met) + 30 L-Phenylalanyl-tRNA(Phe) + 18 L-Prolyl-tRNA(Pro) + 25 L-Seryl-tRNA(Ser) + 18 L-Threonyl-tRNA(Thr) + 11 L-Tryptophanyl-tRNA(Trp) + 17 L-Valyl-tRNA(Val) + 20 L-Aspartyl-tRNA(Asp) + 30 L-Glutamyl-tRNA(Glu) → 1590 H+ + 1590 Phosphate + 795 ADP + 795 GDP + 28 tRNA(Tyr) + 12 tRNA(Ala) + 19 tRNA(Arg) + 24 tRNA(Asn) + 10 tRNA(Cys) + 17 tRNA(Gln) + 18 tRNA(Gly) + 10 tRNA(His) + 24 tRNA(Ile) + 35 tRNA(Leu) + 23 tRNA(Lys) + 8 tRNA(Met) + 30 tRNA(Phe) + 18 tRNA(Pro) + 25 tRNA(Ser) + 18 tRNA(Thr) + 11 tRNA(Trp) + 17 tRNA(Val) + 20 tRNA(Asp) + 30 tRNA (Glu) + PAS_chr2-2_0105_peptide  (cytoplasm)

15651. r_PAS_chr2-2_0107_peptide_translation
   1214 H2O + 607 ATP + 607 GTP + 10 L-Tyrosyl-tRNA(Tyr) + 9 L-Alanyl-tRNA(Ala) + 12 L-Arginyl-tRNA(Arg) + 16 L-Asparaginyl-tRNA(Asn) + 3 L-Cysteinyl-tRNA(Cys) + 13 L-Glutaminyl-tRNA(Gln) + 14 Glycyl-tRNA(Gly) + 8 L-Histidyl-tRNA(His) + 25 L-Isoleucyl-tRNA(Ile) + 34 L-Leucyl-tRNA(Leu) + 16 L-Lysine-tRNA (Lys) + 4 L-Methionyl-tRNA (Met) + 19 L-Phenylalanyl-tRNA(Phe) + 12 L-Prolyl-tRNA(Pro) + 30 L-Seryl-tRNA(Ser) + 10 L-Threonyl-tRNA(Thr) + 7 L-Tryptophanyl-tRNA(Trp) + 16 L-Valyl-tRNA(Val) + 24 L-Aspartyl-tRNA(Asp) + 21 L-Glutamyl-tRNA(Glu) → 1214 H+ + 1214 Phosphate + 607 ADP + 607 GDP + 10 tRNA(Tyr) + 9 tRNA(Ala) + 12 tRNA(Arg) + 16 tRNA(Asn) + 3 tRNA(Cys) + 13 tRNA(Gln) + 14 tRNA(Gly) + 8 tRNA(His) + 25 tRNA(Ile) + 34 tRNA(Leu) + 16 tRNA(Lys) + 4 tRNA(Met) + 19 tRNA(Phe) + 12 tRNA(Pro) + 30 tRNA(Ser) + 10 tRNA(Thr) + 7 tRNA(Trp) + 16 tRNA(Val) + 24 tRNA(Asp) + 21 tRNA (Glu) + PAS_chr2-2_0107_peptide  (cytoplasm)

15652. r_PAS_chr2-2_0111_peptide_translation
   1610 H2O + 805 ATP + 805 GTP + 13 L-Tyrosyl-tRNA(Tyr) + 36 L-Alanyl-tRNA(Ala) + 19 L-Arginyl-tRNA(Arg) + 21 L-Asparaginyl-tRNA(Asn) + 8 L-Cysteinyl-tRNA(Cys) + 10 L-Glutaminyl-tRNA(Gln) + 29 Glycyl-tRNA(Gly) + 12 L-Histidyl-tRNA(His) + 30 L-Isoleucyl-tRNA(Ile) + 36 L-Leucyl-tRNA(Leu) + 25 L-Lysine-tRNA (Lys) + 5 L-Methionyl-tRNA (Met) + 16 L-Phenylalanyl-tRNA(Phe) + 17 L-Prolyl-tRNA(Pro) + 22 L-Seryl-tRNA(Ser) + 22 L-Threonyl-tRNA(Thr) + 5 L-Tryptophanyl-tRNA(Trp) + 28 L-Valyl-tRNA(Val) + 15 L-Aspartyl-tRNA(Asp) + 33 L-Glutamyl-tRNA(Glu) → 1610 H+ + 1610 Phosphate + 805 ADP + 805 GDP + 13 tRNA(Tyr) + 36 tRNA(Ala) + 19 tRNA(Arg) + 21 tRNA(Asn) + 8 tRNA(Cys) + 10 tRNA(Gln) + 29 tRNA(Gly) + 12 tRNA(His) + 30 tRNA(Ile) + 36 tRNA(Leu) + 25 tRNA(Lys) + 5 tRNA(Met) + 16 tRNA(Phe) + 17 tRNA(Pro) + 22 tRNA(Ser) + 22 tRNA(Thr) + 5 tRNA(Trp) + 28 tRNA(Val) + 15 tRNA(Asp) + 33 tRNA (Glu) + PAS_chr2-2_0111_peptide  (cytoplasm)

15653. r_PAS_chr2-2_0112_peptide_translation
   5642 H2O + 2821 ATP + 2821 GTP + 49 L-Tyrosyl-tRNA(Tyr) + 96 L-Alanyl-tRNA(Ala) + 57 L-Arginyl-tRNA(Arg) + 60 L-Asparaginyl-tRNA(Asn) + 25 L-Cysteinyl-tRNA(Cys) + 52 L-Glutaminyl-tRNA(Gln) + 110 Glycyl-tRNA(Gly) + 26 L-Histidyl-tRNA(His) + 77 L-Isoleucyl-tRNA(Ile) + 107 L-Leucyl-tRNA(Leu) + 93 L-Lysine-tRNA (Lys) + 39 L-Methionyl-tRNA (Met) + 72 L-Phenylalanyl-tRNA(Phe) + 74 L-Prolyl-tRNA(Pro) + 105 L-Seryl-tRNA(Ser) + 89 L-Threonyl-tRNA(Thr) + 11 L-Tryptophanyl-tRNA(Trp) + 101 L-Valyl-tRNA(Val) + 82 L-Aspartyl-tRNA(Asp) + 85 L-Glutamyl-tRNA(Glu) → 5642 H+ + 5642 Phosphate + 2821 ADP + 2821 GDP + 49 tRNA(Tyr) + 96 tRNA(Ala) + 57 tRNA(Arg) + 60 tRNA(Asn) + 25 tRNA(Cys) + 52 tRNA(Gln) + 110 tRNA(Gly) + 26 tRNA(His) + 77 tRNA(Ile) + 107 tRNA(Leu) + 93 tRNA(Lys) + 39 tRNA(Met) + 72 tRNA(Phe) + 74 tRNA(Pro) + 105 tRNA(Ser) + 89 tRNA(Thr) + 11 tRNA(Trp) + 101 tRNA(Val) + 82 tRNA(Asp) + 85 tRNA (Glu) + PAS_chr2-2_0112_peptide  (cytoplasm)

15654. r_PAS_chr2-2_0113_peptide_translation
   2106 H2O + 1053 ATP + 1053 GTP + 22 L-Tyrosyl-tRNA(Tyr) + 31 L-Alanyl-tRNA(Ala) + 18 L-Arginyl-tRNA(Arg) + 37 L-Asparaginyl-tRNA(Asn) + 5 L-Cysteinyl-tRNA(Cys) + 19 L-Glutaminyl-tRNA(Gln) + 36 Glycyl-tRNA(Gly) + 10 L-Histidyl-tRNA(His) + 35 L-Isoleucyl-tRNA(Ile) + 51 L-Leucyl-tRNA(Leu) + 34 L-Lysine-tRNA (Lys) + 10 L-Methionyl-tRNA (Met) + 18 L-Phenylalanyl-tRNA(Phe) + 22 L-Prolyl-tRNA(Pro) + 37 L-Seryl-tRNA(Ser) + 31 L-Threonyl-tRNA(Thr) + 4 L-Tryptophanyl-tRNA(Trp) + 38 L-Valyl-tRNA(Val) + 35 L-Aspartyl-tRNA(Asp) + 33 L-Glutamyl-tRNA(Glu) → 2106 H+ + 2106 Phosphate + 1053 ADP + 1053 GDP + 22 tRNA(Tyr) + 31 tRNA(Ala) + 18 tRNA(Arg) + 37 tRNA(Asn) + 5 tRNA(Cys) + 19 tRNA(Gln) + 36 tRNA(Gly) + 10 tRNA(His) + 35 tRNA(Ile) + 51 tRNA(Leu) + 34 tRNA(Lys) + 10 tRNA(Met) + 18 tRNA(Phe) + 22 tRNA(Pro) + 37 tRNA(Ser) + 31 tRNA(Thr) + 4 tRNA(Trp) + 38 tRNA(Val) + 35 tRNA(Asp) + 33 tRNA (Glu) + PAS_chr2-2_0113_peptide  (cytoplasm)

15655. r_PAS_chr2-2_0119_peptide_translation
   1306 H2O + 653 ATP + 653 GTP + 9 L-Tyrosyl-tRNA(Tyr) + 30 L-Alanyl-tRNA(Ala) + 18 L-Arginyl-tRNA(Arg) + 20 L-Asparaginyl-tRNA(Asn) + 3 L-Cysteinyl-tRNA(Cys) + 9 L-Glutaminyl-tRNA(Gln) + 10 Glycyl-tRNA(Gly) + 4 L-Histidyl-tRNA(His) + 15 L-Isoleucyl-tRNA(Ile) + 41 L-Leucyl-tRNA(Leu) + 23 L-Lysine-tRNA (Lys) + 7 L-Methionyl-tRNA (Met) + 9 L-Phenylalanyl-tRNA(Phe) + 11 L-Prolyl-tRNA(Pro) + 23 L-Seryl-tRNA(Ser) + 24 L-Threonyl-tRNA(Thr) + 5 L-Tryptophanyl-tRNA(Trp) + 18 L-Valyl-tRNA(Val) + 21 L-Aspartyl-tRNA(Asp) + 26 L-Glutamyl-tRNA(Glu) → 1306 H+ + 1306 Phosphate + 653 ADP + 653 GDP + 9 tRNA(Tyr) + 30 tRNA(Ala) + 18 tRNA(Arg) + 20 tRNA(Asn) + 3 tRNA(Cys) + 9 tRNA(Gln) + 10 tRNA(Gly) + 4 tRNA(His) + 15 tRNA(Ile) + 41 tRNA(Leu) + 23 tRNA(Lys) + 7 tRNA(Met) + 9 tRNA(Phe) + 11 tRNA(Pro) + 23 tRNA(Ser) + 24 tRNA(Thr) + 5 tRNA(Trp) + 18 tRNA(Val) + 21 tRNA(Asp) + 26 tRNA (Glu) + PAS_chr2-2_0119_peptide  (cytoplasm)

15656. r_PAS_chr2-2_0125_peptide_translation
   1658 H2O + 829 ATP + 829 GTP + 23 L-Tyrosyl-tRNA(Tyr) + 19 L-Alanyl-tRNA(Ala) + 16 L-Arginyl-tRNA(Arg) + 30 L-Asparaginyl-tRNA(Asn) + 3 L-Cysteinyl-tRNA(Cys) + 15 L-Glutaminyl-tRNA(Gln) + 16 Glycyl-tRNA(Gly) + 11 L-Histidyl-tRNA(His) + 29 L-Isoleucyl-tRNA(Ile) + 46 L-Leucyl-tRNA(Leu) + 27 L-Lysine-tRNA (Lys) + 12 L-Methionyl-tRNA (Met) + 28 L-Phenylalanyl-tRNA(Phe) + 21 L-Prolyl-tRNA(Pro) + 28 L-Seryl-tRNA(Ser) + 19 L-Threonyl-tRNA(Thr) + 4 L-Tryptophanyl-tRNA(Trp) + 20 L-Valyl-tRNA(Val) + 23 L-Aspartyl-tRNA(Asp) + 24 L-Glutamyl-tRNA(Glu) → 1658 H+ + 1658 Phosphate + 829 ADP + 829 GDP + 23 tRNA(Tyr) + 19 tRNA(Ala) + 16 tRNA(Arg) + 30 tRNA(Asn) + 3 tRNA(Cys) + 15 tRNA(Gln) + 16 tRNA(Gly) + 11 tRNA(His) + 29 tRNA(Ile) + 46 tRNA(Leu) + 27 tRNA(Lys) + 12 tRNA(Met) + 28 tRNA(Phe) + 21 tRNA(Pro) + 28 tRNA(Ser) + 19 tRNA(Thr) + 4 tRNA(Trp) + 20 tRNA(Val) + 23 tRNA(Asp) + 24 tRNA (Glu) + PAS_chr2-2_0125_peptide  (cytoplasm)

15657. r_PAS_chr2-2_0127_peptide_translation
   1510 H2O + 755 ATP + 755 GTP + 12 L-Tyrosyl-tRNA(Tyr) + 33 L-Alanyl-tRNA(Ala) + 16 L-Arginyl-tRNA(Arg) + 25 L-Asparaginyl-tRNA(Asn) + L-Cysteinyl-tRNA(Cys) + 14 L-Glutaminyl-tRNA(Gln) + 36 Glycyl-tRNA(Gly) + 10 L-Histidyl-tRNA(His) + 9 L-Isoleucyl-tRNA(Ile) + 29 L-Leucyl-tRNA(Leu) + 30 L-Lysine-tRNA (Lys) + 10 L-Methionyl-tRNA (Met) + 25 L-Phenylalanyl-tRNA(Phe) + 15 L-Prolyl-tRNA(Pro) + 23 L-Seryl-tRNA(Ser) + 19 L-Threonyl-tRNA(Thr) + 7 L-Tryptophanyl-tRNA(Trp) + 15 L-Valyl-tRNA(Val) + 26 L-Aspartyl-tRNA(Asp) + 22 L-Glutamyl-tRNA(Glu) → 1510 H+ + 1510 Phosphate + 755 ADP + 755 GDP + 12 tRNA(Tyr) + 33 tRNA(Ala) + 16 tRNA(Arg) + 25 tRNA(Asn) + tRNA(Cys) + 14 tRNA(Gln) + 36 tRNA(Gly) + 10 tRNA(His) + 9 tRNA(Ile) + 29 tRNA(Leu) + 30 tRNA(Lys) + 10 tRNA(Met) + 25 tRNA(Phe) + 15 tRNA(Pro) + 23 tRNA(Ser) + 19 tRNA(Thr) + 7 tRNA(Trp) + 15 tRNA(Val) + 26 tRNA(Asp) + 22 tRNA (Glu) + PAS_chr2-2_0127_peptide  (cytoplasm)

15658. r_PAS_chr2-2_0131_peptide_translation
   2046 H2O + 1023 ATP + 1023 GTP + 18 L-Tyrosyl-tRNA(Tyr) + 37 L-Alanyl-tRNA(Ala) + 25 L-Arginyl-tRNA(Arg) + 31 L-Asparaginyl-tRNA(Asn) + 5 L-Cysteinyl-tRNA(Cys) + 25 L-Glutaminyl-tRNA(Gln) + 31 Glycyl-tRNA(Gly) + 19 L-Histidyl-tRNA(His) + 18 L-Isoleucyl-tRNA(Ile) + 28 L-Leucyl-tRNA(Leu) + 29 L-Lysine-tRNA (Lys) + 9 L-Methionyl-tRNA (Met) + 37 L-Phenylalanyl-tRNA(Phe) + 34 L-Prolyl-tRNA(Pro) + 34 L-Seryl-tRNA(Ser) + 32 L-Threonyl-tRNA(Thr) + 8 L-Tryptophanyl-tRNA(Trp) + 33 L-Valyl-tRNA(Val) + 30 L-Aspartyl-tRNA(Asp) + 28 L-Glutamyl-tRNA(Glu) → 2046 H+ + 2046 Phosphate + 1023 ADP + 1023 GDP + 18 tRNA(Tyr) + 37 tRNA(Ala) + 25 tRNA(Arg) + 31 tRNA(Asn) + 5 tRNA(Cys) + 25 tRNA(Gln) + 31 tRNA(Gly) + 19 tRNA(His) + 18 tRNA(Ile) + 28 tRNA(Leu) + 29 tRNA(Lys) + 9 tRNA(Met) + 37 tRNA(Phe) + 34 tRNA(Pro) + 34 tRNA(Ser) + 32 tRNA(Thr) + 8 tRNA(Trp) + 33 tRNA(Val) + 30 tRNA(Asp) + 28 tRNA (Glu) + PAS_chr2-2_0131_peptide  (cytoplasm)

15659. r_PAS_chr2-2_0137_peptide_translation
   2010 H2O + 1005 ATP + 1005 GTP + 13 L-Tyrosyl-tRNA(Tyr) + 34 L-Alanyl-tRNA(Ala) + 15 L-Arginyl-tRNA(Arg) + 29 L-Asparaginyl-tRNA(Asn) + L-Cysteinyl-tRNA(Cys) + 13 L-Glutaminyl-tRNA(Gln) + 33 Glycyl-tRNA(Gly) + 7 L-Histidyl-tRNA(His) + 43 L-Isoleucyl-tRNA(Ile) + 48 L-Leucyl-tRNA(Leu) + 46 L-Lysine-tRNA (Lys) + 5 L-Methionyl-tRNA (Met) + 16 L-Phenylalanyl-tRNA(Phe) + 23 L-Prolyl-tRNA(Pro) + 43 L-Seryl-tRNA(Ser) + 33 L-Threonyl-tRNA(Thr) + 4 L-Tryptophanyl-tRNA(Trp) + 34 L-Valyl-tRNA(Val) + 29 L-Aspartyl-tRNA(Asp) + 33 L-Glutamyl-tRNA(Glu) → 2010 H+ + 2010 Phosphate + 1005 ADP + 1005 GDP + 13 tRNA(Tyr) + 34 tRNA(Ala) + 15 tRNA(Arg) + 29 tRNA(Asn) + tRNA(Cys) + 13 tRNA(Gln) + 33 tRNA(Gly) + 7 tRNA(His) + 43 tRNA(Ile) + 48 tRNA(Leu) + 46 tRNA(Lys) + 5 tRNA(Met) + 16 tRNA(Phe) + 23 tRNA(Pro) + 43 tRNA(Ser) + 33 tRNA(Thr) + 4 tRNA(Trp) + 34 tRNA(Val) + 29 tRNA(Asp) + 33 tRNA (Glu) + PAS_chr2-2_0137_peptide  (cytoplasm)

15660. r_PAS_chr2-2_0142_peptide_translation
   8866 H2O + 4433 ATP + 4433 GTP + 86 L-Tyrosyl-tRNA(Tyr) + 171 L-Alanyl-tRNA(Ala) + 102 L-Arginyl-tRNA(Arg) + 92 L-Asparaginyl-tRNA(Asn) + 26 L-Cysteinyl-tRNA(Cys) + 85 L-Glutaminyl-tRNA(Gln) + 131 Glycyl-tRNA(Gly) + 41 L-Histidyl-tRNA(His) + 147 L-Isoleucyl-tRNA(Ile) + 200 L-Leucyl-tRNA(Leu) + 121 L-Lysine-tRNA (Lys) + 41 L-Methionyl-tRNA (Met) + 91 L-Phenylalanyl-tRNA(Phe) + 104 L-Prolyl-tRNA(Pro) + 194 L-Seryl-tRNA(Ser) + 126 L-Threonyl-tRNA(Thr) + 12 L-Tryptophanyl-tRNA(Trp) + 185 L-Valyl-tRNA(Val) + 121 L-Aspartyl-tRNA(Asp) + 140 L-Glutamyl-tRNA(Glu) → 8866 H+ + 8866 Phosphate + 4433 ADP + 4433 GDP + 86 tRNA(Tyr) + 171 tRNA(Ala) + 102 tRNA(Arg) + 92 tRNA(Asn) + 26 tRNA(Cys) + 85 tRNA(Gln) + 131 tRNA(Gly) + 41 tRNA(His) + 147 tRNA(Ile) + 200 tRNA(Leu) + 121 tRNA(Lys) + 41 tRNA(Met) + 91 tRNA(Phe) + 104 tRNA(Pro) + 194 tRNA(Ser) + 126 tRNA(Thr) + 12 tRNA(Trp) + 185 tRNA(Val) + 121 tRNA(Asp) + 140 tRNA (Glu) + PAS_chr2-2_0142_peptide  (cytoplasm)

15661. r_PAS_chr2-2_0145_peptide_translation
   2418 H2O + 1209 ATP + 1209 GTP + 18 L-Tyrosyl-tRNA(Tyr) + 26 L-Alanyl-tRNA(Ala) + 29 L-Arginyl-tRNA(Arg) + 36 L-Asparaginyl-tRNA(Asn) + 13 L-Cysteinyl-tRNA(Cys) + 26 L-Glutaminyl-tRNA(Gln) + 31 Glycyl-tRNA(Gly) + 12 L-Histidyl-tRNA(His) + 39 L-Isoleucyl-tRNA(Ile) + 54 L-Leucyl-tRNA(Leu) + 35 L-Lysine-tRNA (Lys) + 13 L-Methionyl-tRNA (Met) + 32 L-Phenylalanyl-tRNA(Phe) + 28 L-Prolyl-tRNA(Pro) + 45 L-Seryl-tRNA(Ser) + 35 L-Threonyl-tRNA(Thr) + 14 L-Tryptophanyl-tRNA(Trp) + 38 L-Valyl-tRNA(Val) + 45 L-Aspartyl-tRNA(Asp) + 35 L-Glutamyl-tRNA(Glu) → 2418 H+ + 2418 Phosphate + 1209 ADP + 1209 GDP + 18 tRNA(Tyr) + 26 tRNA(Ala) + 29 tRNA(Arg) + 36 tRNA(Asn) + 13 tRNA(Cys) + 26 tRNA(Gln) + 31 tRNA(Gly) + 12 tRNA(His) + 39 tRNA(Ile) + 54 tRNA(Leu) + 35 tRNA(Lys) + 13 tRNA(Met) + 32 tRNA(Phe) + 28 tRNA(Pro) + 45 tRNA(Ser) + 35 tRNA(Thr) + 14 tRNA(Trp) + 38 tRNA(Val) + 45 tRNA(Asp) + 35 tRNA (Glu) + PAS_chr2-2_0145_peptide  (cytoplasm)

15662. r_PAS_chr2-2_0149_peptide_translation
   1934 H2O + 967 ATP + 967 GTP + 15 L-Tyrosyl-tRNA(Tyr) + 24 L-Alanyl-tRNA(Ala) + 26 L-Arginyl-tRNA(Arg) + 14 L-Asparaginyl-tRNA(Asn) + 10 L-Cysteinyl-tRNA(Cys) + 8 L-Glutaminyl-tRNA(Gln) + 31 Glycyl-tRNA(Gly) + 11 L-Histidyl-tRNA(His) + 20 L-Isoleucyl-tRNA(Ile) + 48 L-Leucyl-tRNA(Leu) + 65 L-Lysine-tRNA (Lys) + 11 L-Methionyl-tRNA (Met) + 4 L-Phenylalanyl-tRNA(Phe) + 22 L-Prolyl-tRNA(Pro) + 27 L-Seryl-tRNA(Ser) + 28 L-Threonyl-tRNA(Thr) + 6 L-Tryptophanyl-tRNA(Trp) + 36 L-Valyl-tRNA(Val) + 36 L-Aspartyl-tRNA(Asp) + 41 L-Glutamyl-tRNA(Glu) → 1934 H+ + 1934 Phosphate + 967 ADP + 967 GDP + 15 tRNA(Tyr) + 24 tRNA(Ala) + 26 tRNA(Arg) + 14 tRNA(Asn) + 10 tRNA(Cys) + 8 tRNA(Gln) + 31 tRNA(Gly) + 11 tRNA(His) + 20 tRNA(Ile) + 48 tRNA(Leu) + 65 tRNA(Lys) + 11 tRNA(Met) + 4 tRNA(Phe) + 22 tRNA(Pro) + 27 tRNA(Ser) + 28 tRNA(Thr) + 6 tRNA(Trp) + 36 tRNA(Val) + 36 tRNA(Asp) + 41 tRNA (Glu) + PAS_chr2-2_0149_peptide  (cytoplasm)

15663. r_PAS_chr2-2_0159_peptide_translation
   1798 H2O + 899 ATP + 899 GTP + 19 L-Tyrosyl-tRNA(Tyr) + 27 L-Alanyl-tRNA(Ala) + 19 L-Arginyl-tRNA(Arg) + 26 L-Asparaginyl-tRNA(Asn) + 5 L-Cysteinyl-tRNA(Cys) + 15 L-Glutaminyl-tRNA(Gln) + 35 Glycyl-tRNA(Gly) + 10 L-Histidyl-tRNA(His) + 24 L-Isoleucyl-tRNA(Ile) + 32 L-Leucyl-tRNA(Leu) + 43 L-Lysine-tRNA (Lys) + 9 L-Methionyl-tRNA (Met) + 12 L-Phenylalanyl-tRNA(Phe) + 15 L-Prolyl-tRNA(Pro) + 24 L-Seryl-tRNA(Ser) + 20 L-Threonyl-tRNA(Thr) + L-Tryptophanyl-tRNA(Trp) + 35 L-Valyl-tRNA(Val) + 38 L-Aspartyl-tRNA(Asp) + 40 L-Glutamyl-tRNA(Glu) → 1798 H+ + 1798 Phosphate + 899 ADP + 899 GDP + 19 tRNA(Tyr) + 27 tRNA(Ala) + 19 tRNA(Arg) + 26 tRNA(Asn) + 5 tRNA(Cys) + 15 tRNA(Gln) + 35 tRNA(Gly) + 10 tRNA(His) + 24 tRNA(Ile) + 32 tRNA(Leu) + 43 tRNA(Lys) + 9 tRNA(Met) + 12 tRNA(Phe) + 15 tRNA(Pro) + 24 tRNA(Ser) + 20 tRNA(Thr) + tRNA(Trp) + 35 tRNA(Val) + 38 tRNA(Asp) + 40 tRNA (Glu) + PAS_chr2-2_0159_peptide  (cytoplasm)

15664. r_PAS_chr2-2_0160_peptide_translation
   1886 H2O + 943 ATP + 943 GTP + 18 L-Tyrosyl-tRNA(Tyr) + 34 L-Alanyl-tRNA(Ala) + 14 L-Arginyl-tRNA(Arg) + 17 L-Asparaginyl-tRNA(Asn) + 7 L-Cysteinyl-tRNA(Cys) + 14 L-Glutaminyl-tRNA(Gln) + 29 Glycyl-tRNA(Gly) + 9 L-Histidyl-tRNA(His) + 49 L-Isoleucyl-tRNA(Ile) + 54 L-Leucyl-tRNA(Leu) + 15 L-Lysine-tRNA (Lys) + 11 L-Methionyl-tRNA (Met) + 29 L-Phenylalanyl-tRNA(Phe) + 23 L-Prolyl-tRNA(Pro) + 43 L-Seryl-tRNA(Ser) + 31 L-Threonyl-tRNA(Thr) + 2 L-Tryptophanyl-tRNA(Trp) + 39 L-Valyl-tRNA(Val) + 17 L-Aspartyl-tRNA(Asp) + 16 L-Glutamyl-tRNA(Glu) → 1886 H+ + 1886 Phosphate + 943 ADP + 943 GDP + 18 tRNA(Tyr) + 34 tRNA(Ala) + 14 tRNA(Arg) + 17 tRNA(Asn) + 7 tRNA(Cys) + 14 tRNA(Gln) + 29 tRNA(Gly) + 9 tRNA(His) + 49 tRNA(Ile) + 54 tRNA(Leu) + 15 tRNA(Lys) + 11 tRNA(Met) + 29 tRNA(Phe) + 23 tRNA(Pro) + 43 tRNA(Ser) + 31 tRNA(Thr) + 2 tRNA(Trp) + 39 tRNA(Val) + 17 tRNA(Asp) + 16 tRNA (Glu) + PAS_chr2-2_0160_peptide  (cytoplasm)

15665. r_PAS_chr2-2_0162_peptide_translation
   1398 H2O + 699 ATP + 699 GTP + 14 L-Tyrosyl-tRNA(Tyr) + 38 L-Alanyl-tRNA(Ala) + 5 L-Arginyl-tRNA(Arg) + 17 L-Asparaginyl-tRNA(Asn) + 3 L-Cysteinyl-tRNA(Cys) + 15 L-Glutaminyl-tRNA(Gln) + 26 Glycyl-tRNA(Gly) + 8 L-Histidyl-tRNA(His) + 20 L-Isoleucyl-tRNA(Ile) + 31 L-Leucyl-tRNA(Leu) + 29 L-Lysine-tRNA (Lys) + 3 L-Methionyl-tRNA (Met) + 17 L-Phenylalanyl-tRNA(Phe) + 20 L-Prolyl-tRNA(Pro) + 16 L-Seryl-tRNA(Ser) + 12 L-Threonyl-tRNA(Thr) + 2 L-Tryptophanyl-tRNA(Trp) + 30 L-Valyl-tRNA(Val) + 23 L-Aspartyl-tRNA(Asp) + 20 L-Glutamyl-tRNA(Glu) → 1398 H+ + 1398 Phosphate + 699 ADP + 699 GDP + 14 tRNA(Tyr) + 38 tRNA(Ala) + 5 tRNA(Arg) + 17 tRNA(Asn) + 3 tRNA(Cys) + 15 tRNA(Gln) + 26 tRNA(Gly) + 8 tRNA(His) + 20 tRNA(Ile) + 31 tRNA(Leu) + 29 tRNA(Lys) + 3 tRNA(Met) + 17 tRNA(Phe) + 20 tRNA(Pro) + 16 tRNA(Ser) + 12 tRNA(Thr) + 2 tRNA(Trp) + 30 tRNA(Val) + 23 tRNA(Asp) + 20 tRNA (Glu) + PAS_chr2-2_0162_peptide  (cytoplasm)

15666. r_PAS_chr2-2_0165_peptide_translation
   2018 H2O + 1009 ATP + 1009 GTP + 12 L-Tyrosyl-tRNA(Tyr) + 51 L-Alanyl-tRNA(Ala) + 30 L-Arginyl-tRNA(Arg) + 15 L-Asparaginyl-tRNA(Asn) + L-Cysteinyl-tRNA(Cys) + 27 L-Glutaminyl-tRNA(Gln) + 48 Glycyl-tRNA(Gly) + 6 L-Histidyl-tRNA(His) + 28 L-Isoleucyl-tRNA(Ile) + 48 L-Leucyl-tRNA(Leu) + 19 L-Lysine-tRNA (Lys) + 8 L-Methionyl-tRNA (Met) + 17 L-Phenylalanyl-tRNA(Phe) + 22 L-Prolyl-tRNA(Pro) + 23 L-Seryl-tRNA(Ser) + 36 L-Threonyl-tRNA(Thr) + 51 L-Valyl-tRNA(Val) + 28 L-Aspartyl-tRNA(Asp) + 34 L-Glutamyl-tRNA(Glu) → 2018 H+ + 2018 Phosphate + 1009 ADP + 1009 GDP + 12 tRNA(Tyr) + 51 tRNA(Ala) + 30 tRNA(Arg) + 15 tRNA(Asn) + tRNA(Cys) + 27 tRNA(Gln) + 48 tRNA(Gly) + 6 tRNA(His) + 28 tRNA(Ile) + 48 tRNA(Leu) + 19 tRNA(Lys) + 8 tRNA(Met) + 17 tRNA(Phe) + 22 tRNA(Pro) + 23 tRNA(Ser) + 36 tRNA(Thr) + 51 tRNA(Val) + 28 tRNA(Asp) + 34 tRNA (Glu) + PAS_chr2-2_0165_peptide  (cytoplasm)

15667. r_PAS_chr2-2_0168_peptide_translation
   1486 H2O + 743 ATP + 743 GTP + 12 L-Tyrosyl-tRNA(Tyr) + 36 L-Alanyl-tRNA(Ala) + 17 L-Arginyl-tRNA(Arg) + 15 L-Asparaginyl-tRNA(Asn) + 2 L-Cysteinyl-tRNA(Cys) + 9 L-Glutaminyl-tRNA(Gln) + 30 Glycyl-tRNA(Gly) + 4 L-Histidyl-tRNA(His) + 27 L-Isoleucyl-tRNA(Ile) + 31 L-Leucyl-tRNA(Leu) + 28 L-Lysine-tRNA (Lys) + 9 L-Methionyl-tRNA (Met) + 11 L-Phenylalanyl-tRNA(Phe) + 17 L-Prolyl-tRNA(Pro) + 26 L-Seryl-tRNA(Ser) + 17 L-Threonyl-tRNA(Thr) + 32 L-Valyl-tRNA(Val) + 21 L-Aspartyl-tRNA(Asp) + 27 L-Glutamyl-tRNA(Glu) → 1486 H+ + 1486 Phosphate + 743 ADP + 743 GDP + 12 tRNA(Tyr) + 36 tRNA(Ala) + 17 tRNA(Arg) + 15 tRNA(Asn) + 2 tRNA(Cys) + 9 tRNA(Gln) + 30 tRNA(Gly) + 4 tRNA(His) + 27 tRNA(Ile) + 31 tRNA(Leu) + 28 tRNA(Lys) + 9 tRNA(Met) + 11 tRNA(Phe) + 17 tRNA(Pro) + 26 tRNA(Ser) + 17 tRNA(Thr) + 32 tRNA(Val) + 21 tRNA(Asp) + 27 tRNA (Glu) + PAS_chr2-2_0168_peptide  (cytoplasm)

15668. r_PAS_chr2-2_0169_peptide_translation
   250 H2O + 125 ATP + 125 GTP + 2 L-Tyrosyl-tRNA(Tyr) + 6 L-Alanyl-tRNA(Ala) + 6 L-Arginyl-tRNA(Arg) + 3 L-Asparaginyl-tRNA(Asn) + L-Cysteinyl-tRNA(Cys) + L-Glutaminyl-tRNA(Gln) + 8 Glycyl-tRNA(Gly) + 6 L-Histidyl-tRNA(His) + 3 L-Leucyl-tRNA(Leu) + 2 L-Lysine-tRNA (Lys) + 2 L-Methionyl-tRNA (Met) + 6 L-Phenylalanyl-tRNA(Phe) + 2 L-Prolyl-tRNA(Pro) + L-Seryl-tRNA(Ser) + 2 L-Threonyl-tRNA(Thr) + 3 L-Tryptophanyl-tRNA(Trp) + 3 L-Valyl-tRNA(Val) + 2 L-Aspartyl-tRNA(Asp) + 3 L-Glutamyl-tRNA(Glu) → 250 H+ + 250 Phosphate + 125 ADP + 125 GDP + 2 tRNA(Tyr) + 6 tRNA(Ala) + 6 tRNA(Arg) + 3 tRNA(Asn) + tRNA(Cys) + tRNA(Gln) + 8 tRNA(Gly) + 6 tRNA(His) + 3 tRNA(Leu) + 2 tRNA(Lys) + 2 tRNA(Met) + 6 tRNA(Phe) + 2 tRNA(Pro) + tRNA(Ser) + 2 tRNA(Thr) + 3 tRNA(Trp) + 3 tRNA(Val) + 2 tRNA(Asp) + 3 tRNA (Glu) + PAS_chr2-2_0169_peptide  (cytoplasm)

15669. r_PAS_chr2-2_0174_peptide_translation
   1690 H2O + 845 ATP + 845 GTP + 12 L-Tyrosyl-tRNA(Tyr) + 30 L-Alanyl-tRNA(Ala) + 16 L-Arginyl-tRNA(Arg) + 26 L-Asparaginyl-tRNA(Asn) + 4 L-Cysteinyl-tRNA(Cys) + 15 L-Glutaminyl-tRNA(Gln) + 24 Glycyl-tRNA(Gly) + 8 L-Histidyl-tRNA(His) + 30 L-Isoleucyl-tRNA(Ile) + 37 L-Leucyl-tRNA(Leu) + 21 L-Lysine-tRNA (Lys) + 8 L-Methionyl-tRNA (Met) + 12 L-Phenylalanyl-tRNA(Phe) + 21 L-Prolyl-tRNA(Pro) + 44 L-Seryl-tRNA(Ser) + 37 L-Threonyl-tRNA(Thr) + 2 L-Tryptophanyl-tRNA(Trp) + 33 L-Valyl-tRNA(Val) + 30 L-Aspartyl-tRNA(Asp) + 12 L-Glutamyl-tRNA(Glu) → 1690 H+ + 1690 Phosphate + 845 ADP + 845 GDP + 12 tRNA(Tyr) + 30 tRNA(Ala) + 16 tRNA(Arg) + 26 tRNA(Asn) + 4 tRNA(Cys) + 15 tRNA(Gln) + 24 tRNA(Gly) + 8 tRNA(His) + 30 tRNA(Ile) + 37 tRNA(Leu) + 21 tRNA(Lys) + 8 tRNA(Met) + 12 tRNA(Phe) + 21 tRNA(Pro) + 44 tRNA(Ser) + 37 tRNA(Thr) + 2 tRNA(Trp) + 33 tRNA(Val) + 30 tRNA(Asp) + 12 tRNA (Glu) + PAS_chr2-2_0174_peptide  (cytoplasm)

15670. r_PAS_chr2-2_0177_peptide_translation
   974 H2O + 487 ATP + 487 GTP + 5 L-Tyrosyl-tRNA(Tyr) + 18 L-Alanyl-tRNA(Ala) + 15 L-Arginyl-tRNA(Arg) + 11 L-Asparaginyl-tRNA(Asn) + 4 L-Cysteinyl-tRNA(Cys) + 12 L-Glutaminyl-tRNA(Gln) + 18 Glycyl-tRNA(Gly) + 11 L-Histidyl-tRNA(His) + 17 L-Isoleucyl-tRNA(Ile) + 21 L-Leucyl-tRNA(Leu) + 15 L-Lysine-tRNA (Lys) + 3 L-Methionyl-tRNA (Met) + 6 L-Phenylalanyl-tRNA(Phe) + 13 L-Prolyl-tRNA(Pro) + 10 L-Seryl-tRNA(Ser) + 13 L-Threonyl-tRNA(Thr) + 5 L-Tryptophanyl-tRNA(Trp) + 15 L-Valyl-tRNA(Val) + 13 L-Aspartyl-tRNA(Asp) + 18 L-Glutamyl-tRNA(Glu) → 974 H+ + 974 Phosphate + 487 ADP + 487 GDP + 5 tRNA(Tyr) + 18 tRNA(Ala) + 15 tRNA(Arg) + 11 tRNA(Asn) + 4 tRNA(Cys) + 12 tRNA(Gln) + 18 tRNA(Gly) + 11 tRNA(His) + 17 tRNA(Ile) + 21 tRNA(Leu) + 15 tRNA(Lys) + 3 tRNA(Met) + 6 tRNA(Phe) + 13 tRNA(Pro) + 10 tRNA(Ser) + 13 tRNA(Thr) + 5 tRNA(Trp) + 15 tRNA(Val) + 13 tRNA(Asp) + 18 tRNA (Glu) + PAS_chr2-2_0177_peptide  (cytoplasm)

15671. r_PAS_chr2-2_0182_peptide_translation
   2390 H2O + 1195 ATP + 1195 GTP + 27 L-Tyrosyl-tRNA(Tyr) + 33 L-Alanyl-tRNA(Ala) + 18 L-Arginyl-tRNA(Arg) + 40 L-Asparaginyl-tRNA(Asn) + 7 L-Cysteinyl-tRNA(Cys) + 25 L-Glutaminyl-tRNA(Gln) + 40 Glycyl-tRNA(Gly) + 10 L-Histidyl-tRNA(His) + 45 L-Isoleucyl-tRNA(Ile) + 55 L-Leucyl-tRNA(Leu) + 37 L-Lysine-tRNA (Lys) + 9 L-Methionyl-tRNA (Met) + 26 L-Phenylalanyl-tRNA(Phe) + 27 L-Prolyl-tRNA(Pro) + 40 L-Seryl-tRNA(Ser) + 37 L-Threonyl-tRNA(Thr) + 12 L-Tryptophanyl-tRNA(Trp) + 31 L-Valyl-tRNA(Val) + 42 L-Aspartyl-tRNA(Asp) + 36 L-Glutamyl-tRNA(Glu) → 2390 H+ + 2390 Phosphate + 1195 ADP + 1195 GDP + 27 tRNA(Tyr) + 33 tRNA(Ala) + 18 tRNA(Arg) + 40 tRNA(Asn) + 7 tRNA(Cys) + 25 tRNA(Gln) + 40 tRNA(Gly) + 10 tRNA(His) + 45 tRNA(Ile) + 55 tRNA(Leu) + 37 tRNA(Lys) + 9 tRNA(Met) + 26 tRNA(Phe) + 27 tRNA(Pro) + 40 tRNA(Ser) + 37 tRNA(Thr) + 12 tRNA(Trp) + 31 tRNA(Val) + 42 tRNA(Asp) + 36 tRNA (Glu) + PAS_chr2-2_0182_peptide  (cytoplasm)